One subsystem of iMF217_v2 (mfondi/CDKL5_recombinant_production), a genome-scale metabolic model of an organism or community that the file does not name: 10 reactions and 10 genes.
The model file names no subsystems; reactions are grouped by the subsystem or pathway that their identifiers have in BiGG, VMH, KEGG or MetaCyc, so a group may be only a fragment of its pathway.

1. sn-Glycero-3-phosphoethanolamine glycerophosphohydrolase, EC 3.1.4.2, 3.1.4.46
   H2O + Glycerophosphoethanolamine <-> Glycerol-3-phosphate + Aminoethanol  (cytosol)
   Genes: PSHA_RS12225 or PSHA_RS10795
   Note: KEGG_RID:R01470
PROTEIN_CLASS:3.1.4.46

2. sn-Glycerol-3-phosphate:NAD+ 2-oxidoreductase, EC 1.1.1.8, 1.1.1.94
   NAD + Glycerol-3-phosphate <-> NADH + H+ + Glycerone-phosphate  (cytosol)
   Genes: PSHA_RS01835
   Note: KEGG_RID:R00842
PROTEIN_CLASS:1.1.1.8

3. sn-Glycerol-3-phosphate:(acceptor) 2-oxidoreductase, EC 1.1.5.3, 1.1.99.5
   FAD + Glycerol-3-phosphate <-> Glycerone-phosphate + FADH2  (cytosol)
   Genes: PSHA_RS00950
   Note: KEGG_RID:R00848
PROTEIN_CLASS:1.1.99.5

4. sn-Glycerol-3-phosphate:NADP+ 2-oxidoreductase, EC 1.1.1.94
   NADP + Glycerol-3-phosphate <-> NADPH + H+ + Glycerone-phosphate  (cytosol)
   Genes: PSHA_RS01835
   Note: KEGG_RID:R05680
PROTEIN_CLASS:1.1.1.94

5. sn-Glycero-3-phosphocholine glycerophosphohydrolase, EC 3.1.4.2, 3.1.4.46
   H2O + Glycerophosphocholine <-> Glycerol-3-phosphate + Choline  (cytosol)
   Genes: PSHA_RS12225 or PSHA_RS10795
   Note: KEGG_RID:R01030
PROTEIN_CLASS:3.1.4.46

6. CDPdiacylglycerol:sn-glycerol-3-phosphate 3-phosphatidyltransferase, EC 2.7.8.5
   Glycerol-3-phosphate + CDP-diacylglycerol <-> CMP + Phosphatidylglycerophosphate  (cytosol)
   Genes: PSHA_RS15945 and PSHA_RS09455

7. from Phosphatidylglycerophosphate to Phosphatidylglycerol, EC 3.1.3.27
   H2O + Phosphatidylglycerophosphate <-> Phosphate + H+ + Phosphatidylglycerol  (cytosol)
   Genes: PSHA_RS11665

8. Phospatidylserine to Phosphatidylethanolamine, EC 4.1.1.65
   H+ + ps_BS <-> CO2 + Phosphatidylethanolamine  (cytosol)
   Genes: PSHA_RS02355

9. cpd11456 to  2-Acyl-sn-glycero-3-phosphoethanolamine (cpd03557), EC 3.1.1.32
   H2O + Phosphatidylethanolamine <-> Carboxylic acid + H+ + L-1-Lysophosphatidylethanolamine  (cytosol)
   Genes: PSHA_RS00885

10. 1,2-Diacyl-sn-glycerol-3-phosphate to CDP-1,2-diacylglycerol, EC 2.7.7.41
   CTP + 1,2-diacyl-sn-glycerol 3-phosphate <-> PPi + CDP-diacylglycerol  (cytosol)
   Genes: PSHA_RS10035

Subsystem: Glycerophospholipid metabolism